Isoleucine degradation in Deinococcus radiodurans R1 = ATCC 13939 = DSM 20539
Subsystem of Deinococcus radiodurans R1 SEED model (ModelSEED/ProjectNotebooks), a genome-scale metabolic model of Deinococcus radiodurans R1 = ATCC 13939 = DSM 20539. It holds 9 reactions and 20 genes.

- 2-Oxoglutarate + L-Isoleucine <=> L-Glutamate + 3MOP in the cytosol. L-Isoleucine:2-oxoglutarate aminotransferase (EC 2.6.1.42), encoded by peg.1808.
- TPP + H+ + 3MOP => CO2 + 2-Methyl-1-hydroxybutyl-TPP in the cytosol. rxn07434 (EC 1.2.4.4), encoded by peg.214 and peg.215.
- Lipoamide + 2-Methyl-1-hydroxybutyl-TPP <=> TPP + S-(2-Methylbutanoyl)-dihydrolipoamide-E in the cytosol. rxn07435 (EC 1.2.4.4), encoded by peg.214 and peg.215.
- Dihydrolipoamide + 2-Methylbutyryl-CoA <=> CoA + S-(2-Methylbutanoyl)-dihydrolipoamide-E in the cytosol. (S)-2-methylbutanoyl-CoA:enzyme N6-(dihydrolipoyl)lysine (EC 2.3.1.168), encoded by peg.217.
- 2-methyl-3-hydroxy-butyryl-CoA <=> H2O + Tiglyl-CoA in the cytosol. (2S,3S)-3-Hydroxy-2-methylbutanoyl-CoA hydro-liase (EC 4.2.1.17), encoded by (peg.1669) or (peg.2656) or (peg.2689) or (peg.299) or (peg.367).
- NAD + 2-methyl-3-hydroxy-butyryl-CoA <=> NADH + H+ + 2-Methylacetoacetyl-CoA in the cytosol. (2S,3S)-3-hydroxy-2-methylbutanoyl-CoA:NAD+ oxidoreductase (EC 1.1.1.35), encoded by (peg.1251) or (peg.1669) or (peg.2656) or (peg.2957).
- Acetyl-CoA + Propionyl-CoA <=> CoA + 2-Methylacetoacetyl-CoA in the cytosol. Propanoyl-CoA:acetyl-CoA C-acyltransferase (EC 2.3.1.16), encoded by (peg.1255) or (peg.1610) or (peg.2142) or (peg.2659).
- NAD + Dihydrolipoamide <=> NADH + H+ + Lipoamide in the cytosol. Dihydrolipoamide:NAD+ oxidoreductase (EC 1.8.1.4), encoded by (peg.2550) or (peg.2705).
- O2 + 2 2-Methylbutyryl-CoA => 2 H2O + 2 Tiglyl-CoA in the cytosol. (S)-2-methylbutanoyl-CoA:oxygen 2,3-oxidoreductase (EC 1.3.99.2), encoded by (peg.1438) or (peg.1501) or (peg.1726).